One subsystem of Generated from BioCyc Pathway/Genome Database (SMRUCC/GCModeller), a genome-scale metabolic model of an organism or community that the file does not name: 5 reactions and 3 genes.

reaction | equation | compartment | EC | gene rule | PMID
ATP:GTP 3'-pyrophosphotransferase | GTP + ATP → pppGpp + AMP | CCO-CYTOSOL | 2.7.6.5 | XC_1173 | -
Guanosine 3'-diphosphate 5'-triphosphate 5'-phosphohydrolase | H2O + pppGpp → H+ + phosphate + ppGpp | CCO-CYTOSOL | 3.6.1.40 | XC_3275 | -
Guanosine-3',5'-bis(diphosphate) 3'-pyrophosphohydrolase | ppGpp + H2O → H+ + diphosphate + GDP | CCO-CYTOSOL | 3.1.7.2 | XC_0956 | -
guanosine 3'-diphosphate 5'-triphosphate 3'-diphosphatase | pppGpp + H2O → H+ + GTP + diphosphate | CCO-CYTOSOL | 3.1.7.2 | XC_0956 | -
GDP diphosphokinase | ATP + GDP → AMP + ppGpp | CCO-CYTOSOL | 2.7.6.5 | XC_0956 | -

Genes: XC_1173, XC_3275, XC_0956

Subsystem: ppGpp biosynthesis